Phenylobacterium-zucineum (paromita98/RECONSTRUCTION-OF-GENOME-SCALE-METABOLIC-MODEL): odd iso-branched-chain fatty acid biosynthesis
Organism: Phenylobacterium zucineum
71 reactions and 27 genes.

1. L-Leucine:2-oxoglutarate aminotransferase (rxn00806_c0), EC 2.6.1.42
   2-Oxoglutarate + L-Leucine ⇌ L-Glutamate + 4MOP  (cytosol)
   Genes: NC_011144_1_2259604_2258531 or NC_011144_1_2675833_2674814

2. L-Valine:2-oxoglutarate aminotransferase (rxn00903_c0), EC 2.6.1.42
   2-Oxoglutarate + L-Valine ⇌ L-Glutamate + 3-Methyl-2-oxobutanoate  (cytosol)
   Genes: NC_011144_1_2259604_2258531 or NC_011144_1_2675833_2674814

3. L-Isoleucine:2-oxoglutarate aminotransferase (rxn01575_c0), EC 2.6.1.42
   2-Oxoglutarate + L-Isoleucine ⇌ L-Glutamate + 3MOP  (cytosol)
   Genes: NC_011144_1_2259604_2258531 or NC_011144_1_2675833_2674814

4. (S)-3-methyl-2-oxopentanoate:NAD+ 2-oxidoreductase (CoA-methylbutanoylating) (rxn02269_c0), EC 1.2.1.25
   NAD + CoA + 3MOP → CO2 + NADH + 2-Methylbutyryl-CoA  (cytosol)
   Genes: NC_011144_1_1953383_1952433 or NC_011144_1_2394185_2395129

5. 3-methyl-2-oxobutanoate:NAD+ oxidoreductase (CoA-mehtylpropanoylating) (rxn00899_c0), EC 1.2.1.25
   NAD + CoA + 3-Methyl-2-oxobutanoate → CO2 + NADH + Isobutyryl-CoA  (cytosol)
   Genes: NC_011144_1_1953383_1952433 or NC_011144_1_2394185_2395129

6. 4-methyl-2-oxopentanoate:NAD+ oxidoreductase (CoA-mehtylpropanoylating) (rxn01207_c0), EC 1.2.1.25
   NAD + CoA + 4MOP → CO2 + NADH + Isovaleryl-CoA  (cytosol)
   Genes: NC_011144_1_1953383_1952433 or NC_011144_1_2394185_2395129

7. Dodecanoyl-[acyl-carrier protein]:malonyl-CoA C-acyltransferase(decarboxylating, oxoacyl- and enoyl-reducing) (rxn05324_c0), EC 2.3.1.86
   H+ + NADH + (2E)-Dodecenoyl-[acp] → NAD + Dodecanoyl-ACP  (cytosol)
   Genes: NC_011144_1_1326487_1327887 or NC_011144_1_1526138_1527742 or NC_011144_1_2136896_2138434 or NC_011144_1_2306868_2308439 or NC_011144_1_23624_22857 or NC_011144_1_2389174_2390700 or NC_011144_1_2878991_2877495 or NC_011144_1_2881995_2880433 or NC_011144_1_3138353_3136779 or NC_011144_1_3489479_3490900 or NC_011144_1_3738703_3737072 or NC_011144_1_726438_727973

8. dodecanoyl-[acyl-carrier-protein]:malonyl-[acyl-carrier-protein] C-acyltransferase (decarboxylating) (rxn05345_c0), EC 2.3.1.179, 2.3.1.41
   H+ + Dodecanoyl-ACP + Malonyl-acyl-carrierprotein- → CO2 + 3-oxotetradecanoyl-acp + ACP  (cytosol)
   Genes: NC_011144_1_1326487_1327887 or NC_011144_1_1526138_1527742 or NC_011144_1_1760695_1761966 or NC_011144_1_1866326_1865367 or NC_011144_1_2136896_2138434 or NC_011144_1_2306868_2308439 or NC_011144_1_2389174_2390700 or NC_011144_1_25168_23960 or NC_011144_1_2878991_2877495 or NC_011144_1_2881995_2880433 or NC_011144_1_3138353_3136779 or NC_011144_1_3489479_3490900 or NC_011144_1_3738703_3737072 or NC_011144_1_726438_727973

9. (3R)-3-Hydroxytetradecanoyl-[acyl-carrier-protein]:NADP+ oxidoreductase (rxn05342_c0), EC 2.3.1.86
   NADP + HMA ⇌ H+ + NADPH + 3-oxotetradecanoyl-acp  (cytosol)
   Genes: NC_011144_1_1326487_1327887 or NC_011144_1_1526138_1527742 or NC_011144_1_1759508_1760245 or NC_011144_1_2136896_2138434 or NC_011144_1_2306868_2308439 or NC_011144_1_2389174_2390700 or NC_011144_1_2878991_2877495 or NC_011144_1_2881995_2880433 or NC_011144_1_3138353_3136779 or NC_011144_1_3489479_3490900 or NC_011144_1_3738703_3737072 or NC_011144_1_726438_727973

10. Dodecanoyl-[acyl-carrier-protein] hydrolase (rxn06556_c0), EC 3.1.2.21
   H2O + Dodecanoyl-ACP → H+ + ACP + ddca  (cytosol)
   Genes: NC_011143_1_166712_164898 or NC_011143_1_252048_249799 or NC_011144_1_1187991_1190270 or NC_011144_1_1671733_1669280 or NC_011144_1_1673656_1675590 or NC_011144_1_3221636_3219561

11. (3R)-3-Hydroxybutanoyl-[acyl-carrier-protein] hydro-lyase (rxn05329_c0), EC 4.2.1.59, 4.2.1.58, 4.2.1.60, 4.2.1.61
   (R)-3-Hydroxybutanoyl-[acyl-carrier protein] → H2O + But-2-enoyl-[acyl-carrier protein]  (cytosol)
   Genes: NC_011144_1_25713_25213

12. Butyryl-[acyl-carrier protein]:malonyl-CoA C-acyltransferase(decarboxylating, oxoacyl- and enoyl-reducing) (rxn05322_c0), EC 2.3.1.86
   H+ + NADH + But-2-enoyl-[acyl-carrier protein] → NAD + Butyryl-ACP  (cytosol)
   Genes: NC_011144_1_1326487_1327887 or NC_011144_1_1526138_1527742 or NC_011144_1_2136896_2138434 or NC_011144_1_2306868_2308439 or NC_011144_1_23624_22857 or NC_011144_1_2389174_2390700 or NC_011144_1_2878991_2877495 or NC_011144_1_2881995_2880433 or NC_011144_1_3138353_3136779 or NC_011144_1_3489479_3490900 or NC_011144_1_3738703_3737072 or NC_011144_1_726438_727973

13. butyryl-[acyl-carrier protein]:malonyl-[acyl-carrier-protein] C-acyltransferase (decarboxylating) (rxn05346_c0), EC 2.3.1.179, 2.3.1.41
   H+ + Butyryl-ACP + Malonyl-acyl-carrierprotein- → CO2 + 3-Oxohexanoyl-[acp] + ACP  (cytosol)
   Genes: NC_011144_1_1326487_1327887 or NC_011144_1_1526138_1527742 or NC_011144_1_1760695_1761966 or NC_011144_1_1866326_1865367 or NC_011144_1_2136896_2138434 or NC_011144_1_2306868_2308439 or NC_011144_1_2389174_2390700 or NC_011144_1_25168_23960 or NC_011144_1_2878991_2877495 or NC_011144_1_2881995_2880433 or NC_011144_1_3138353_3136779 or NC_011144_1_3489479_3490900 or NC_011144_1_3738703_3737072 or NC_011144_1_726438_727973

14. (3R)-3-Hydroxyhexanoyl-[acyl-carrier-protein]:NADP+ oxidoreductase (rxn05337_c0), EC 2.3.1.86
   NADP + D-3-Hydroxyhexanoyl-[acp] ⇌ H+ + NADPH + 3-Oxohexanoyl-[acp]  (cytosol)
   Genes: NC_011144_1_1326487_1327887 or NC_011144_1_1526138_1527742 or NC_011144_1_1759508_1760245 or NC_011144_1_2136896_2138434 or NC_011144_1_2306868_2308439 or NC_011144_1_2389174_2390700 or NC_011144_1_2878991_2877495 or NC_011144_1_2881995_2880433 or NC_011144_1_3138353_3136779 or NC_011144_1_3489479_3490900 or NC_011144_1_3738703_3737072 or NC_011144_1_726438_727973

15. Butyryl-[acyl-carrier protein]:malonyl-CoA C-acyltransferase(decarboxylating, oxoacyl- and enoyl-reducing and thioester-hydrolysing) (rxn05353_c0), EC 1.3.1.39, 1.3.1.10
   H+ + NADPH + But-2-enoyl-[acyl-carrier protein] → NADP + Butyryl-ACP  (cytosol)

16. 3-hydroxyacyl-[acyl-carrier-protein] dehydratase (n-C4:0) (rxn07981_c0), EC 4.2.1.59, 4.2.1.58, 4.2.1.60, 4.2.1.61
   (R)-3-Hydroxyacyl-[acyl-carrier protein] ⇌ H2O + But-2-enoyl-[acyl-carrier protein]  (cytosol)
   Genes: NC_011144_1_25713_25213

17. (3R)-3-Hydroxybutanoyl-[acyl-carrier-protein] hydro-lyase (rxn05330_c0), EC 2.3.1.86
   D-3-Hydroxyhexanoyl-[acp] ⇌ H2O + (2E)-Hexenoyl-[acp]  (cytosol)
   Genes: NC_011144_1_1326487_1327887 or NC_011144_1_1526138_1527742 or NC_011144_1_2136896_2138434 or NC_011144_1_2306868_2308439 or NC_011144_1_2389174_2390700 or NC_011144_1_25713_25213 or NC_011144_1_2878991_2877495 or NC_011144_1_2881995_2880433 or NC_011144_1_3138353_3136779 or NC_011144_1_3489479_3490900 or NC_011144_1_3738703_3737072 or NC_011144_1_726438_727973

18. Hexanoyl-[acyl-carrier protein]:malonyl-CoA C-acyltransferase(decarboxylating, oxoacyl- and enoyl-reducing) (rxn05326_c0), EC 2.3.1.86
   H+ + NADH + (2E)-Hexenoyl-[acp] → NAD + Hexanoyl-ACP  (cytosol)
   Genes: NC_011144_1_1326487_1327887 or NC_011144_1_1526138_1527742 or NC_011144_1_2136896_2138434 or NC_011144_1_2306868_2308439 or NC_011144_1_23624_22857 or NC_011144_1_2389174_2390700 or NC_011144_1_2878991_2877495 or NC_011144_1_2881995_2880433 or NC_011144_1_3138353_3136779 or NC_011144_1_3489479_3490900 or NC_011144_1_3738703_3737072 or NC_011144_1_726438_727973

19. hexanoyl-[acyl-carrier protein]:malonyl-[acyl-carrier-protein] C-acyltransferase (decarboxylating) (rxn05350_c0), EC 2.3.1.179, 2.3.1.41
   H+ + Hexanoyl-ACP + Malonyl-acyl-carrierprotein- → CO2 + 3-oxooctanoyl-acp + ACP  (cytosol)
   Genes: NC_011144_1_1326487_1327887 or NC_011144_1_1526138_1527742 or NC_011144_1_1760695_1761966 or NC_011144_1_1866326_1865367 or NC_011144_1_2136896_2138434 or NC_011144_1_2306868_2308439 or NC_011144_1_2389174_2390700 or NC_011144_1_25168_23960 or NC_011144_1_2878991_2877495 or NC_011144_1_2881995_2880433 or NC_011144_1_3138353_3136779 or NC_011144_1_3489479_3490900 or NC_011144_1_3738703_3737072 or NC_011144_1_726438_727973

20. (3R)-3-Hydroxyoctanoyl-[acyl-carrier-protein]:NADP+ oxidoreductase (rxn05341_c0), EC 2.3.1.86
   NADP + (R)-3-Hydroxyoctanoyl-[acyl-carrier protein] ⇌ H+ + NADPH + 3-oxooctanoyl-acp  (cytosol)
   Genes: NC_011144_1_1326487_1327887 or NC_011144_1_1526138_1527742 or NC_011144_1_1759508_1760245 or NC_011144_1_2136896_2138434 or NC_011144_1_2306868_2308439 or NC_011144_1_2389174_2390700 or NC_011144_1_2878991_2877495 or NC_011144_1_2881995_2880433 or NC_011144_1_3138353_3136779 or NC_011144_1_3489479_3490900 or NC_011144_1_3738703_3737072 or NC_011144_1_726438_727973

21. Hexanoyl-[acyl-carrier protein]:oxoacyl- and enoyl-reducing and thioester-hydrolysing) (rxn05357_c0), EC 2.3.1.86, 2.3.1.85
   H+ + NADPH + (2E)-Hexenoyl-[acp] → NADP + Hexanoyl-ACP  (cytosol)
   Genes: NC_011144_1_1326487_1327887 or NC_011144_1_1526138_1527742 or NC_011144_1_2136896_2138434 or NC_011144_1_2306868_2308439 or NC_011144_1_2389174_2390700 or NC_011144_1_2878991_2877495 or NC_011144_1_2881995_2880433 or NC_011144_1_3138353_3136779 or NC_011144_1_3489479_3490900 or NC_011144_1_3738703_3737072 or NC_011144_1_726438_727973

22. (3R)-3-Hydroxypalmitoyl-[acyl-carrier-protein] hydro-lyase (rxn05332_c0), EC 2.3.1.86
   R-3-hydroxypalmitoyl-acyl-carrierprotein- ⇌ H2O + (2E)-Hexadecenoyl-[acp]  (cytosol)
   Genes: NC_011144_1_1326487_1327887 or NC_011144_1_1526138_1527742 or NC_011144_1_2136896_2138434 or NC_011144_1_2306868_2308439 or NC_011144_1_2389174_2390700 or NC_011144_1_25713_25213 or NC_011144_1_2878991_2877495 or NC_011144_1_2881995_2880433 or NC_011144_1_3138353_3136779 or NC_011144_1_3489479_3490900 or NC_011144_1_3738703_3737072 or NC_011144_1_726438_727973

23. Hexadecanoyl-[acyl-carrier protein]:malonyl-CoA C-acyltransferase(decarboxylating, oxoacyl- and enoyl-reducing) (rxn05328_c0), EC 2.3.1.86
   H+ + NADH + (2E)-Hexadecenoyl-[acp] → NAD + hexadecanoyl-acp  (cytosol)
   Genes: NC_011144_1_1326487_1327887 or NC_011144_1_1526138_1527742 or NC_011144_1_2136896_2138434 or NC_011144_1_2306868_2308439 or NC_011144_1_23624_22857 or NC_011144_1_2389174_2390700 or NC_011144_1_2878991_2877495 or NC_011144_1_2881995_2880433 or NC_011144_1_3138353_3136779 or NC_011144_1_3489479_3490900 or NC_011144_1_3738703_3737072 or NC_011144_1_726438_727973

24. Hexadecanoyl-[acyl-carrier protein:malonyl-CoA C-acyltransferase(decarboxylating, oxoacyl- and enoyl-reducing and thioester-hydrolysing) (rxn05354_c0), EC 2.3.1.86, 2.3.1.85
   H+ + NADPH + (2E)-Hexadecenoyl-[acp] → NADP + hexadecanoyl-acp  (cytosol)
   Genes: NC_011144_1_1326487_1327887 or NC_011144_1_1526138_1527742 or NC_011144_1_2136896_2138434 or NC_011144_1_2306868_2308439 or NC_011144_1_2389174_2390700 or NC_011144_1_2878991_2877495 or NC_011144_1_2881995_2880433 or NC_011144_1_3138353_3136779 or NC_011144_1_3489479_3490900 or NC_011144_1_3738703_3737072 or NC_011144_1_726438_727973

25. trans hexadecenoyl-[acp] reductase (rxn08392_c0), EC 1.3.1.9
   H+ + NADH + (2E)-Hexadecenoyl-[acp] → NAD + Palmitoyl-ACP  (cytosol)
   Genes: NC_011144_1_23624_22857

26. trans hexadecenoyl-[acp] reductase (NADPH, B-specific) (rxn08393_c0), EC 1.3.1.39, 1.3.1.10
   H+ + NADPH + (2E)-Hexadecenoyl-[acp] ⇌ NADP + Palmitoyl-ACP  (cytosol)

27. (3R)-3-Hydroxybutanoyl-[acyl-carrier-protein] hydro-lyase (rxn05334_c0), EC 2.3.1.86
   (R)-3-Hydroxyoctanoyl-[acyl-carrier protein] → H2O + (2E)-Octenoyl-[acp]  (cytosol)
   Genes: NC_011144_1_1326487_1327887 or NC_011144_1_1526138_1527742 or NC_011144_1_2136896_2138434 or NC_011144_1_2306868_2308439 or NC_011144_1_2389174_2390700 or NC_011144_1_25713_25213 or NC_011144_1_2878991_2877495 or NC_011144_1_2881995_2880433 or NC_011144_1_3138353_3136779 or NC_011144_1_3489479_3490900 or NC_011144_1_3738703_3737072 or NC_011144_1_726438_727973

28. Octanoyl-[acyl-carrier protein]:malonyl-CoA C-acyltransferase(decarboxylating, oxoacyl- and enoyl-reducing) (rxn05325_c0), EC 2.3.1.86
   H+ + NADH + (2E)-Octenoyl-[acp] → NAD + Octanoyl-ACP  (cytosol)
   Genes: NC_011144_1_1326487_1327887 or NC_011144_1_1526138_1527742 or NC_011144_1_2136896_2138434 or NC_011144_1_2306868_2308439 or NC_011144_1_23624_22857 or NC_011144_1_2389174_2390700 or NC_011144_1_2878991_2877495 or NC_011144_1_2881995_2880433 or NC_011144_1_3138353_3136779 or NC_011144_1_3489479_3490900 or NC_011144_1_3738703_3737072 or NC_011144_1_726438_727973

29. Octanoyl-[acyl-carrier protein]:malonyl-[acyl-carrier-protein] C-acyltransferase (decarboxylating) (rxn05343_c0), EC 2.3.1.179, 2.3.1.41
   H+ + Octanoyl-ACP + Malonyl-acyl-carrierprotein- → CO2 + 3-oxodecanoyl-acp + ACP  (cytosol)
   Genes: NC_011144_1_1326487_1327887 or NC_011144_1_1526138_1527742 or NC_011144_1_1760695_1761966 or NC_011144_1_1866326_1865367 or NC_011144_1_2136896_2138434 or NC_011144_1_2306868_2308439 or NC_011144_1_2389174_2390700 or NC_011144_1_25168_23960 or NC_011144_1_2878991_2877495 or NC_011144_1_2881995_2880433 or NC_011144_1_3138353_3136779 or NC_011144_1_3489479_3490900 or NC_011144_1_3738703_3737072 or NC_011144_1_726438_727973

30. (3R)-3-Hydroxydecanoyl-[acyl-carrier-protein]:NADP+ oxidoreductase (rxn05338_c0), EC 2.3.1.86
   H+ + NADPH + 3-oxodecanoyl-acp → NADP + (R)-3-Hydroxydecanoyl-[acyl-carrier protein]  (cytosol)
   Genes: NC_011144_1_1326487_1327887 or NC_011144_1_1526138_1527742 or NC_011144_1_1759508_1760245 or NC_011144_1_2136896_2138434 or NC_011144_1_2306868_2308439 or NC_011144_1_2389174_2390700 or NC_011144_1_2878991_2877495 or NC_011144_1_2881995_2880433 or NC_011144_1_3138353_3136779 or NC_011144_1_3489479_3490900 or NC_011144_1_3738703_3737072 or NC_011144_1_726438_727973

31. (3R)-3-Hydroxybutanoyl-[acyl-carrier-protein] hydro-lyase (rxn05333_c0), EC 2.3.1.86
   (R)-3-Hydroxydecanoyl-[acyl-carrier protein] ⇌ H2O + (2E)-Decenoyl-[acp]  (cytosol)
   Genes: NC_011144_1_1326487_1327887 or NC_011144_1_1526138_1527742 or NC_011144_1_2136896_2138434 or NC_011144_1_2306868_2308439 or NC_011144_1_2389174_2390700 or NC_011144_1_25713_25213 or NC_011144_1_2878991_2877495 or NC_011144_1_2881995_2880433 or NC_011144_1_3138353_3136779 or NC_011144_1_3489479_3490900 or NC_011144_1_3738703_3737072 or NC_011144_1_726438_727973

32. Decanoyl-[acyl-carrier protein]:malonyl-CoA C-acyltransferase(decarboxylating, oxoacyl- and enoyl-reducing) (rxn05327_c0), EC 2.3.1.86
   H+ + NADH + (2E)-Decenoyl-[acp] → NAD + Decanoyl-ACP  (cytosol)
   Genes: NC_011144_1_1326487_1327887 or NC_011144_1_1526138_1527742 or NC_011144_1_2136896_2138434 or NC_011144_1_2306868_2308439 or NC_011144_1_23624_22857 or NC_011144_1_2389174_2390700 or NC_011144_1_2878991_2877495 or NC_011144_1_2881995_2880433 or NC_011144_1_3138353_3136779 or NC_011144_1_3489479_3490900 or NC_011144_1_3738703_3737072 or NC_011144_1_726438_727973

33. Decanoyl-[acyl-carrier protein]:malonyl-[acyl-carrier-protein] C-acyltransferase (decarboxylating) (rxn05348_c0), EC 2.3.1.179, 2.3.1.41
   H+ + Decanoyl-ACP + Malonyl-acyl-carrierprotein- → CO2 + 3-oxododecanoyl-acp + ACP  (cytosol)
   Genes: NC_011144_1_1326487_1327887 or NC_011144_1_1526138_1527742 or NC_011144_1_1760695_1761966 or NC_011144_1_1866326_1865367 or NC_011144_1_2136896_2138434 or NC_011144_1_2306868_2308439 or NC_011144_1_2389174_2390700 or NC_011144_1_25168_23960 or NC_011144_1_2878991_2877495 or NC_011144_1_2881995_2880433 or NC_011144_1_3138353_3136779 or NC_011144_1_3489479_3490900 or NC_011144_1_3738703_3737072 or NC_011144_1_726438_727973

34. (3R)-3-Hydroxydodecanoyl-[acyl-carrier-protein]:NADP+ oxidoreductase (rxn05340_c0), EC 2.3.1.86
   NADP + D-3-Hydroxydodecanoyl-[acp] ⇌ H+ + NADPH + 3-oxododecanoyl-acp  (cytosol)
   Genes: NC_011144_1_1326487_1327887 or NC_011144_1_1526138_1527742 or NC_011144_1_1759508_1760245 or NC_011144_1_2136896_2138434 or NC_011144_1_2306868_2308439 or NC_011144_1_2389174_2390700 or NC_011144_1_2878991_2877495 or NC_011144_1_2881995_2880433 or NC_011144_1_3138353_3136779 or NC_011144_1_3489479_3490900 or NC_011144_1_3738703_3737072 or NC_011144_1_726438_727973

35. fatty-acyl-ACP hydrolase (rxn08433_c0), EC 3.1.2.14
   H2O + Decanoyl-ACP → H+ + ACP + Decanoate  (cytosol)

36. Decanoyl-[acyl-carrier protein]:malonyl-CoA C-acyltransferase(decarboxylating, oxoacyl- and enoyl-reducing and thioester-hydrolysing) (rxn05356_c0), EC 2.3.1.86, 2.3.1.85
   H+ + NADPH + (2E)-Decenoyl-[acp] → NADP + Decanoyl-ACP  (cytosol)
   Genes: NC_011144_1_1326487_1327887 or NC_011144_1_1526138_1527742 or NC_011144_1_2136896_2138434 or NC_011144_1_2306868_2308439 or NC_011144_1_2389174_2390700 or NC_011144_1_2878991_2877495 or NC_011144_1_2881995_2880433 or NC_011144_1_3138353_3136779 or NC_011144_1_3489479_3490900 or NC_011144_1_3738703_3737072 or NC_011144_1_726438_727973

37. fatty-acyl-ACP hydrolase (rxn08438_c0), EC 3.1.2.14
   H2O + Octanoyl-ACP → H+ + ACP + octanoate  (cytosol)

38. Octanoyl-[acyl-carrier protein]:malonyl-CoA C-acyltransferase(decarboxylating, oxoacyl- and enoyl-reducing and thioester-hydrolysing) (rxn05352_c0), EC 2.3.1.86, 2.3.1.85
   H+ + NADPH + (2E)-Octenoyl-[acp] → NADP + Octanoyl-ACP  (cytosol)
   Genes: NC_011144_1_1326487_1327887 or NC_011144_1_1526138_1527742 or NC_011144_1_2136896_2138434 or NC_011144_1_2306868_2308439 or NC_011144_1_2389174_2390700 or NC_011144_1_2878991_2877495 or NC_011144_1_2881995_2880433 or NC_011144_1_3138353_3136779 or NC_011144_1_3489479_3490900 or NC_011144_1_3738703_3737072 or NC_011144_1_726438_727973

39. (3R)-3-Hydroxypalmitoyl-[acyl-carrier-protein] hydro-lyase (rxn05335_c0), EC 2.3.1.86
   HMA ⇌ H2O + (2E)-Tetradecenoyl-[acp]  (cytosol)
   Genes: NC_011144_1_1326487_1327887 or NC_011144_1_1526138_1527742 or NC_011144_1_2136896_2138434 or NC_011144_1_2306868_2308439 or NC_011144_1_2389174_2390700 or NC_011144_1_25713_25213 or NC_011144_1_2878991_2877495 or NC_011144_1_2881995_2880433 or NC_011144_1_3138353_3136779 or NC_011144_1_3489479_3490900 or NC_011144_1_3738703_3737072 or NC_011144_1_726438_727973

40. Tetradecanoyl-[acyl-carrier protein]:malonyl-CoA C-acyltransferase(decarboxylating, oxoacyl- and enoyl-reducing) (rxn05323_c0), EC 2.3.1.86
   H+ + NADH + (2E)-Tetradecenoyl-[acp] → NAD + Myristoyl-ACP  (cytosol)
   Genes: NC_011144_1_1326487_1327887 or NC_011144_1_1526138_1527742 or NC_011144_1_2136896_2138434 or NC_011144_1_2306868_2308439 or NC_011144_1_23624_22857 or NC_011144_1_2389174_2390700 or NC_011144_1_2878991_2877495 or NC_011144_1_2881995_2880433 or NC_011144_1_3138353_3136779 or NC_011144_1_3489479_3490900 or NC_011144_1_3738703_3737072 or NC_011144_1_726438_727973

41. Tetradecanoyl-[acyl-carrier protein]:malonyl-[acyl-carrier-protein] C-acyltransferase (decarboxylating) (rxn05344_c0), EC 2.3.1.179, 2.3.1.41
   H+ + Myristoyl-ACP + Malonyl-acyl-carrierprotein- → CO2 + 3-oxohexadecanoyl-acp + ACP  (cytosol)
   Genes: NC_011144_1_1326487_1327887 or NC_011144_1_1526138_1527742 or NC_011144_1_1760695_1761966 or NC_011144_1_1866326_1865367 or NC_011144_1_2136896_2138434 or NC_011144_1_2306868_2308439 or NC_011144_1_2389174_2390700 or NC_011144_1_25168_23960 or NC_011144_1_2878991_2877495 or NC_011144_1_2881995_2880433 or NC_011144_1_3138353_3136779 or NC_011144_1_3489479_3490900 or NC_011144_1_3738703_3737072 or NC_011144_1_726438_727973

42. (3R)-3-Hydroxypalmitoyl-[acyl-carrier-protein]:NADP+ oxidoreductase (rxn05336_c0), EC 2.3.1.86
   NADP + R-3-hydroxypalmitoyl-acyl-carrierprotein- ⇌ H+ + NADPH + 3-oxohexadecanoyl-acp  (cytosol)
   Genes: NC_011144_1_1326487_1327887 or NC_011144_1_1526138_1527742 or NC_011144_1_1759508_1760245 or NC_011144_1_2136896_2138434 or NC_011144_1_2306868_2308439 or NC_011144_1_2389174_2390700 or NC_011144_1_2878991_2877495 or NC_011144_1_2881995_2880433 or NC_011144_1_3138353_3136779 or NC_011144_1_3489479_3490900 or NC_011144_1_3738703_3737072 or NC_011144_1_726438_727973

43. fatty-acyl-ACP hydrolase (rxn08434_c0), EC 3.1.2.14
   H2O + Myristoyl-ACP → H+ + ACP + Myristic acid  (cytosol)

44. Tetradecanoyl-[acyl-carrier protein]:malonyl-CoA C-acyltransferase(decarboxylating, oxoacyl- and enoyl-reducing and thioester-hydrolysing) (rxn05351_c0), EC 2.3.1.86, 2.3.1.85
   H+ + NADPH + (2E)-Tetradecenoyl-[acp] → NADP + Myristoyl-ACP  (cytosol)
   Genes: NC_011144_1_1326487_1327887 or NC_011144_1_1526138_1527742 or NC_011144_1_2136896_2138434 or NC_011144_1_2306868_2308439 or NC_011144_1_2389174_2390700 or NC_011144_1_2878991_2877495 or NC_011144_1_2881995_2880433 or NC_011144_1_3138353_3136779 or NC_011144_1_3489479_3490900 or NC_011144_1_3738703_3737072 or NC_011144_1_726438_727973

45. (3R)-3-Hydroxybutanoyl-[acyl-carrier protein]:NADP+ oxidoreductase (rxn05339_c0), EC 2.3.1.86
   NADP + (R)-3-Hydroxybutanoyl-[acyl-carrier protein] ⇌ H+ + NADPH + Acetoacetyl-ACP  (cytosol)
   Genes: NC_011144_1_1326487_1327887 or NC_011144_1_1526138_1527742 or NC_011144_1_1759508_1760245 or NC_011144_1_2136896_2138434 or NC_011144_1_2306868_2308439 or NC_011144_1_2389174_2390700 or NC_011144_1_2878991_2877495 or NC_011144_1_2881995_2880433 or NC_011144_1_3138353_3136779 or NC_011144_1_3489479_3490900 or NC_011144_1_3738703_3737072 or NC_011144_1_726438_727973

46. Acyl-[acyl-carrier-protein]:malonyl-[acyl-carrier-protein] C-acyltransferase (decarboxylating) (rxn05347_c0), EC 2.3.1.179, 2.3.1.41
   H+ + Malonyl-acyl-carrierprotein- + Acetyl-ACP → CO2 + Acetoacetyl-ACP + ACP  (cytosol)
   Genes: NC_011144_1_1326487_1327887 or NC_011144_1_1526138_1527742 or NC_011144_1_1760695_1761966 or NC_011144_1_1866326_1865367 or NC_011144_1_2136896_2138434 or NC_011144_1_2306868_2308439 or NC_011144_1_2389174_2390700 or NC_011144_1_25168_23960 or NC_011144_1_2878991_2877495 or NC_011144_1_2881995_2880433 or NC_011144_1_3138353_3136779 or NC_011144_1_3489479_3490900 or NC_011144_1_3738703_3737072 or NC_011144_1_726438_727973

47. Dodecanoyl-[acyl-carrier protein]: malonyl-CoA C-acyltransferase(decarboxylating, oxoacyl- and enoyl-reducing and thioester-hydrolysing) (rxn05355_c0), EC 2.3.1.86, 2.3.1.85
   H+ + NADPH + (2E)-Dodecenoyl-[acp] → NADP + Dodecanoyl-ACP  (cytosol)
   Genes: NC_011144_1_1326487_1327887 or NC_011144_1_1526138_1527742 or NC_011144_1_2136896_2138434 or NC_011144_1_2306868_2308439 or NC_011144_1_2389174_2390700 or NC_011144_1_2878991_2877495 or NC_011144_1_2881995_2880433 or NC_011144_1_3138353_3136779 or NC_011144_1_3489479_3490900 or NC_011144_1_3738703_3737072 or NC_011144_1_726438_727973

48. acyl-[acyl-carrier-protein]:NAD+ oxidoreductase (rxn05994_c0), EC 1.3.1.9
   H+ + NADH + trans-2,3-Dehydroacyl-[acyl-carrier protein] → NAD + Acyl-[acyl-carrier protein]  (cytosol)
   Genes: NC_011144_1_23624_22857

49. Acyl-[acyl-carrier protein]:NADP+ oxidoreductase (A-specific) (rxn05995_c0), EC 1.3.1.39, 1.3.1.10
   H+ + NADPH + trans-2,3-Dehydroacyl-[acyl-carrier protein] → NADP + Acyl-[acyl-carrier protein]  (cytosol)

50. (3R)-3-Hydroxypalmitoyl-[acyl-carrier protein] hydro-lyase (rxn06698_c0), EC 4.2.1.59, 4.2.1.58, 4.2.1.60, 4.2.1.61
   R-3-hydroxypalmitoyl-acyl-carrierprotein- ⇌ H2O + 2-Hexadecenoyl-[acyl-carrier protein]  (cytosol)
   Genes: NC_011144_1_25713_25213

51. rxn07579 (rxn07579_c0), EC 1.3.1.9
   H+ + NADH + (2E)-Octadecenoyl-[acp] → NAD + Stearoyl-[acyl-carrier protein]  (cytosol)
   Genes: NC_011144_1_23624_22857

52. RXN-9548 (rxn34724_c0), EC 3.1.2.14
   H2O + Stearoyl-[acyl-carrier protein] → H+ + ACP + ocdca  (cytosol)

53. 3-oxoacyl-[acyl-carrier-protein] reductase (n-C12:1) (rxn07987_c0), EC 1.1.1.100
   H+ + NADPH + 3-oxo-cis-dodec-5-enoyl-[acyl-carrier protein] ⇌ NADP + (R)-3-hydroxy-cis-dodec-5-enoyl-[acyl-carrier protein]  (cytosol)
   Genes: NC_011144_1_1759508_1760245

54. 3-hydroxyacyl-[acyl-carrier-protein] dehydratase (n-C12:1) (rxn07976_c0), EC 4.2.1.59, 4.2.1.58, 4.2.1.60, 4.2.1.61
   (R)-3-hydroxy-cis-dodec-5-enoyl-[acyl-carrier protein] → H2O + trans-3-cis-5-dodecenoyl-[acyl-carrier protein]  (cytosol)
   Genes: NC_011144_1_25713_25213

55. enoyl-[acyl-carrier-protein] reductase (NADH) (n-C12:1) (rxn08386_c0), EC 1.3.1.9
   H+ + NADH + trans-3-cis-5-dodecenoyl-[acyl-carrier protein] ⇌ NAD + cis-dodec-5-enoyl-[acyl-carrier protein]  (cytosol)
   Genes: NC_011144_1_23624_22857

56. enoyl-[acyl-carrier-protein] reductase (NADPH) (n-C12:1) (rxn08387_c0), EC 1.3.1.39, 1.3.1.10
   H+ + NADPH + trans-3-cis-5-dodecenoyl-[acyl-carrier protein] ⇌ NADP + cis-dodec-5-enoyl-[acyl-carrier protein]  (cytosol)

57. 3-oxoacyl-[acyl-carrier-protein] reductase (n-C14:1) (rxn07989_c0), EC 1.1.1.100
   H+ + NADPH + 3-oxo-cis-myristol-7-eoyl-[acyl-carrier protein] ⇌ NADP + (R)-3-hydroxy-cis-myristol-7-eoyl-[acyl-carrier protein]  (cytosol)
   Genes: NC_011144_1_1759508_1760245

58. 3-hydroxyacyl-[acyl-carrier-protein] dehydratase (n-C14:1) (rxn07977_c0), EC 4.2.1.59, 4.2.1.58, 4.2.1.60, 4.2.1.61
   (R)-3-hydroxy-cis-myristol-7-eoyl-[acyl-carrier protein] → H2O + trans-3-cis-7-myristoleoyl-[acyl-carrier protein]  (cytosol)
   Genes: NC_011144_1_25713_25213

59. enoyl-[acyl-carrier-protein] reductase (NADH) (n-C14:1) (rxn08390_c0), EC 1.3.1.9
   H+ + NADH + trans-3-cis-7-myristoleoyl-[acyl-carrier protein] ⇌ NAD + Tetradecenoyl-ACP  (cytosol)
   Genes: NC_011144_1_23624_22857

60. enoyl-[acyl-carrier-protein] reductase (NADPH) (n-C14:1) (rxn08391_c0), EC 1.3.1.39, 1.3.1.10
   H+ + NADPH + trans-3-cis-7-myristoleoyl-[acyl-carrier protein] ⇌ NADP + Tetradecenoyl-ACP  (cytosol)

61. 3-oxoacyl-[acyl-carrier-protein] reductase (n-C16:1) (rxn07991_c0), EC 1.1.1.100
   H+ + NADPH + 3-oxo-cis-palm-9-eoyl-[acyl-carrier protein] ⇌ NADP + (R)-3-hydroxy-cis-palm-9-eoyl-[acyl-carrier protein]  (cytosol)
   Genes: NC_011144_1_1759508_1760245

62. 3-hydroxyacyl-[acyl-carrier-protein] dehydratase (n-C16:1) (rxn07978_c0), EC 4.2.1.59, 4.2.1.58, 4.2.1.60, 4.2.1.61
   (R)-3-hydroxy-cis-palm-9-eoyl-[acyl-carrier protein] → H2O + trans-3-cis-9-palmitoleoyl-[acyl-carrier protein]  (cytosol)
   Genes: NC_011144_1_25713_25213

63. enoyl-[acyl-carrier-protein] reductase (NADH) (n-C16:1) (rxn08394_c0), EC 1.3.1.9
   H+ + NADH + trans-3-cis-9-palmitoleoyl-[acyl-carrier protein] ⇌ NAD + Hexadecenoyl-ACP  (cytosol)
   Genes: NC_011144_1_23624_22857

64. enoyl-[acyl-carrier-protein] reductase (NADPH) (n-C16:1) (rxn08395_c0), EC 1.3.1.39, 1.3.1.10
   H+ + NADPH + trans-3-cis-9-palmitoleoyl-[acyl-carrier protein] ⇌ NADP + Hexadecenoyl-ACP  (cytosol)

65. 3-oxoacyl-[acyl-carrier-protein] reductase (n-C18:0) (rxn07992_c0), EC 1.1.1.100
   H+ + NADPH + 3-Oxooctadecanoyl-[acyl-carrier protein] ⇌ NADP + R-3-Hydroxyoctadecanoyl-acyl-carrierprotein-  (cytosol)
   Genes: NC_011144_1_1759508_1760245

66. 3-hydroxyacyl-[acyl-carrier-protein] dehydratase (n-C18:0) (rxn07979_c0), EC 4.2.1.59, 4.2.1.58, 4.2.1.60, 4.2.1.61
   R-3-Hydroxyoctadecanoyl-acyl-carrierprotein- → H2O + trans-octadec-2-enoyl-[acyl-carrier protein]  (cytosol)
   Genes: NC_011144_1_25713_25213

67. 3-oxoacyl-[acyl-carrier-protein] reductase (n-C18:1) (rxn07993_c0), EC 1.1.1.100
   H+ + NADPH + 3-oxo-cis-vacc-11-enoyl-[acyl-carrier protein] ⇌ NADP + (R)-3-hydroxy-cis-vacc-11-enoyl-[acyl-carrier protein]  (cytosol)
   Genes: NC_011144_1_1759508_1760245

68. 3-hydroxyacyl-[acyl-carrier-protein] dehydratase (n-C18:1) (rxn07980_c0), EC 4.2.1.59, 4.2.1.58, 4.2.1.60, 4.2.1.61
   (R)-3-hydroxy-cis-vacc-11-enoyl-[acyl-carrier protein] → H2O + trans-3-cis-11-vacceoyl-[acyl-carrier protein]  (cytosol)
   Genes: NC_011144_1_25713_25213

69. enoyl-[acyl-carrier-protein] reductase (NADH) (n-C18:1) (rxn08398_c0), EC 1.3.1.9
   H+ + NADH + trans-3-cis-11-vacceoyl-[acyl-carrier protein] ⇌ NAD + Octadecenoyl-ACP  (cytosol)
   Genes: NC_011144_1_23624_22857

70. enoyl-[acyl-carrier-protein] reductase (NADPH) (n-C18:1) (rxn08399_c0), EC 1.3.1.39, 1.3.1.10
   H+ + NADPH + trans-3-cis-11-vacceoyl-[acyl-carrier protein] ⇌ NADP + Octadecenoyl-ACP  (cytosol)

71. fatty-acyl-ACP hydrolase (rxn09456_c0), EC 3.1.2.14
   H2O + Octadecanoyl-ACP → H+ + ACP + ocdca  (cytosol)

Genes: NC_011144_1_2259604_2258531, NC_011144_1_2675833_2674814, NC_011144_1_1953383_1952433, NC_011144_1_2394185_2395129, NC_011144_1_1326487_1327887, NC_011144_1_1526138_1527742, NC_011144_1_2136896_2138434, NC_011144_1_2306868_2308439, NC_011144_1_23624_22857, NC_011144_1_2389174_2390700, NC_011144_1_2878991_2877495, NC_011144_1_2881995_2880433, NC_011144_1_3138353_3136779, NC_011144_1_3489479_3490900, NC_011144_1_3738703_3737072, NC_011144_1_726438_727973, NC_011144_1_25713_25213, NC_011144_1_1759508_1760245, NC_011144_1_1760695_1761966, NC_011144_1_1866326_1865367, NC_011144_1_25168_23960, NC_011143_1_166712_164898, NC_011143_1_252048_249799, NC_011144_1_1187991_1190270, NC_011144_1_1671733_1669280, NC_011144_1_1673656_1675590, NC_011144_1_3221636_3219561